One subsystem of model (cdalldorf/coralme), a genome-scale metabolic model of an organism or community that the file does not name: 3 reactions and 7 genes.
The model file names no subsystems; reactions are grouped by the subsystem or pathway that their identifiers have in BiGG, VMH, KEGG or MetaCyc, so a group may be only a fragment of its pathway.

- H+ + Methylglyoxal + Nicotinamide adenine dinucleotide phosphate - reduced -> Acetol + Nicotinamide adenine dinucleotide phosphate in the cytosol. Aldose reductase (methylglyoxal) (EC 1.1.1.-, 1.1.1.346), encoded by G_PA14_09980 or G_PA14_42050 or G_PA14_53850.
- H2O + (R)-S-Lactoylglutathione -> Reduced glutathione + H+ + D-Lactate in the cytosol. Hydroxyacylglutathione hydrolase (EC 3.1.2.6), encoded by G_PA14_41080.
- Reduced glutathione + Methylglyoxal -> (R)-S-Lactoylglutathione in the cytosol. Lactoylglutathione lyase (EC 4.4.1.5), encoded by G_PA14_18750 or G_PA14_55130 or G_PA14_67500.

Genes: G_PA14_09980, G_PA14_42050, G_PA14_53850, G_PA14_41080, G_PA14_18750, G_PA14_55130, G_PA14_67500

Subsystem: Methylglyoxal Metabolism